One subsystem of AGORA2 Bifidobacterium longum subsp longum KACC 91563, a genome-scale metabolic model of Bifidobacterium longum subsp longum KACC 91563, version 2.01: 19 reactions and 20 genes.

- S-Adenosyl-L-methionine + zymosterol <=> S-Adenosyl-L-homocysteine + Fecosterol + H+ in the cytosol. S-Adenosyl-L-methionine:zymosterol C-methyltransferase, encoded by WP_007056722.1 or BLNIAS_RS01330.
- S-Adenosyl-L-methionine + Cycloartenol <=> 24-Methylenecycloartanol + S-Adenosyl-L-homocysteine + H+ in the cytosol. S-Adenosyl-L-methionine: Cycloartenol Methyltransferase, encoded by BLNIAS_RS01330 or WP_007056722.1.
- S-Adenosyl-L-methionine + Apigenin <=> Acacetin + S-Adenosyl-L-homocysteine + H+ in the cytosol. S-Adenosyl-L-methionine:5,7,4-trihydroxyflavone 4-O-methyltransferase, encoded by WP_007055349.1 or BLNIAS_RS01500.
- 1,2-Diacyl-3-O-(alpha-D-glucopyranosyl)-sn-glycerol + UDPglucose <=> 1,2-Diacyl-3-O-(alpha-D-glucopyranosyl(1->2)-O-alpha-D- glucopyranosyl)sn-glycerol + H+ + UDP in the cytosol. UDP-glucose:1,2-diacyl-3-O-(alpha-D-glucopyranosyl)-sn-glycerol (1->2) glucosyltransferase, encoded by WP_007056738.1.
- Deoxylimonate + H2O <=> Deoxylimononic acid D-ring-lactone + H+ in the cytosol. Deoxylimonate A-ring-lactonohydrolase, encoded by WP_011068564.1.
- Caffeoyl-CoA + Pelargonidin 3,5-di-beta-D-glucoside <=> CoA + H+ + Pelargonidin 3-glucoside 5-caffeoylglucoside in the cytosol. hydroxycinnamoyl-CoA:anthocyanidin 3,5-diglucoside 5-O-glucoside-6-O-hydroxycinnamoyltransferase, encoded by BLNIAS_RS06045.
- Caffeoyl-CoA + Delphinidin 3,5-diglucoside <=> CoA + Delphinidin 3-glucoside 5-caffoyl-glucoside + H+ in the cytosol. hydroxycinnamoyl-CoA:anthocyanidin 3,5-diglucoside 5-O-glucoside-6-O-hydroxycinnamoyltransferase, encoded by BLNIAS_RS06045.
- 4-coumaroyl-CoA(4-) + Pelargonidin 3,5-di-beta-D-glucoside <=> Pelargonidin 3-O-beta-D-glucoside 5-O-(6-coumaroyl-beta-D-glucoside) + CoA in the cytosol. hydroxycinnamoyl-CoA:anthocyanidin 3,5-diglucoside 5-O-glucoside-6-O-hydroxycinnamoyltransferase, encoded by BLNIAS_RS06045.
- 4-coumaroyl-CoA(4-) + Delphinidin 3,5-diglucoside <=> Delphinidin 3-O-beta-D-glucoside 5-O-(6-coumaroyl-beta-D-glucoside) + CoA in the cytosol. hydroxycinnamoyl-CoA:anthocyanidin 3,5-diglucoside 5-O-glucoside-6-O-hydroxycinnamoyltransferase, encoded by BLNIAS_RS06045.
- Caffeoyl-CoA + Cyanin <=> Cyanidin 3-glucoside 5-caffeoylglucoside + CoA + H+ in the cytosol. hydroxycinnamoyl-CoA:anthocyanidin 3,5-diglucoside 5-O-glucoside-6-O-hydroxycinnamoyltransferase, encoded by BLNIAS_RS06045.
- 4-coumaroyl-CoA(4-) + Cyanin <=> Cyanidin 3-O-beta-D-glucoside 5-O-(6-coumaroyl-beta-D-glucoside) + CoA in the cytosol. hydroxycinnamoyl-CoA:anthocyanidin 3,5-diglucoside 5-O-glucoside-6-O-hydroxycinnamoyltransferase, encoded by BLNIAS_RS06045.
- 4-Methylumbelliferyl acetate + H2O <=> Acetate + H+ + Hymecromone in the cytosol. 4-Methylumbelliferyl-acetate acylhydrolase, encoded by WP_007058268.1.
- anthranilate + Malonyl-CoA <=> CoA + N-Malonylanthranilate in the cytosol. Malonyl-CoA:anthranilate N-malonyltransferase, encoded by WP_014485400.1 or BLNIAS_RS01865.
- NAD+ + (R)-Mandelate <=> Benzoylformate + H+ + NADH in the cytosol. (R)-mandelate:NAD+ 2-oxidoreductase, encoded by BLNIAS_RS08760 or WP_007051614.1.
- H2O + NAD+ + (R)-(+)-Citronellal <=> Citronellate + 2 H+ + NADH in the cytosol. (R)-(+)-Citronellal:NAD+ Oxidoreductase, encoded by WP_007051614.1 or BLNIAS_RS08760.
- H2O + NAD+ + (S)-3,7-Dimethyloct-6-enal <=> Citronellate + 2 H+ + NADH in the cytosol. (S)-(-)-Citronellal:NAD+ Oxidoreductase, encoded by WP_007051614.1 or BLNIAS_RS08760.
- Gibberellin 3 + UDPglucose <=> Gibberellin 2-O-beta-D-glucoside + H+ + UDP in the cytosol. UDPglucose:gibberellin 2-O-beta-D-glucosyltransferase, encoded by WP_014485749.1.
- Violaxanthin <=> Neoxanthin in the cytosol. violaxanthin-neoxanthin isomerase (epoxide-opening), encoded by WP_007052030.1 or WP_007052218.1 or WP_007053407.1 or WP_007052680.1 or BLNIAS_RS01280 or BLNIAS_RS06055 or WP_007055549.1.
- 9-cis-Neoxanthin <=> 9-cis-Violaxanthin in the cytosol. violaxanthin-neoxanthin isomerase (epoxide-opening), encoded by WP_007052218.1 or WP_007052030.1 or WP_007053407.1 or WP_007052680.1 or BLNIAS_RS01280 or WP_007055549.1 or BLNIAS_RS06055.

Genes: WP_007056722.1, BLNIAS_RS01330, WP_007056738.1, WP_011068564.1, BLNIAS_RS06045, WP_007058268.1, WP_014485400.1, BLNIAS_RS01865, BLNIAS_RS08760, WP_007051614.1, WP_007055349.1, BLNIAS_RS01500, WP_014485749.1, WP_007052030.1, WP_007052218.1, WP_007053407.1, WP_007052680.1, BLNIAS_RS01280, BLNIAS_RS06055, WP_007055549.1

Subsystem: Flavonoid, isoflavonoid, and polyphenol metabolism